tunicamycin biosynthesis in an organism or community that the file does not name
Subsystem of B_thetaiotaomicron_VPI5482 (cumbof/muODE), a genome-scale metabolic model of an organism or community that the file does not name. It holds 30 reactions and 3 genes.

1. NAD+ phosphohydrolase, EC 3.6.1.23, 3.6.1.9
   H2O + NAD => 2 H+ + AMP + Nicotinamide ribonucleotide  (cytosol)
   Genes: NC_004663_1_1718 or NC_004663_1_3551

2. Nicotinamide ribonucleotide phosphohydrolase, EC 3.1.3.5
   H2O + Nicotinamide ribonucleotide => Phosphate + N-Ribosylnicotinamide  (cytosol)
   Genes: NC_004663_1_4108

3. FAD nucleotidohydrolase, EC 3.6.1.23, 3.6.1.9
   H2O + FAD => 2 H+ + AMP + FMN  (cytosol)
   Genes: NC_004663_1_1718 or NC_004663_1_3551

4. Adenosine 5'-monophosphate phosphohydrolase, EC 3.1.3.5
   H2O + AMP => Phosphate + Adenosine  (cytosol)
   Genes: NC_004663_1_4108

5. UDP-glucose glucophosphohydrolase, EC 3.6.1.23, 3.6.1.9
   H2O + UDP-glucose => 2 H+ + UMP + Glucose-1-phosphate  (cytosol)
   Genes: NC_004663_1_1718 or NC_004663_1_3551

6. Uridine 5'-monophosphate phosphohydrolase, EC 3.1.3.5
   H2O + UMP => Phosphate + Uridine  (cytosol)
   Genes: NC_004663_1_4108

7. GTP diphosphohydrolase (diphosphate-forming), EC 3.6.1.23, 3.6.1.9
   H2O + GTP => 2 H+ + PPi + GMP  (cytosol)
   Genes: NC_004663_1_1718 or NC_004663_1_3551

8. Guanosine 5'-monophosphate phosphohydrolase, EC 3.1.3.5
   H2O + GMP => Phosphate + Guanosine  (cytosol)
   Genes: NC_004663_1_4108

9. 3'-phosphoadenylyl-sulfate sulfohydrolase, EC 3.6.1.23, 3.6.1.9
   H2O + 3-phosphoadenylylsulfate => 2 H+ + Adenosine 3-5-bisphosphate + Sulfate  (cytosol)
   Genes: NC_004663_1_1718 or NC_004663_1_3551

10. Cytidine-5'-monophosphate phosphohydrolase, EC 3.1.3.5
   H2O + CMP => Phosphate + Cytidine  (cytosol)
   Genes: NC_004663_1_4108

11. Uridine triphosphate pyrophosphohydrolase, EC 3.6.1.23, 3.6.1.9
   H2O + UTP => 2 H+ + PPi + UMP  (cytosol)
   Genes: NC_004663_1_1718 or NC_004663_1_3551

12. Inosine 5'-triphosphate pyrophosphohydrolase, EC 3.6.1.23, 3.6.1.9
   H2O + ITP => 2 H+ + PPi + IMP  (cytosol)
   Genes: NC_004663_1_1718 or NC_004663_1_3551

13. Inosine 5'-monophosphate phosphohydrolase, EC 3.1.3.5
   H2O + IMP => Phosphate + Inosine  (cytosol)
   Genes: NC_004663_1_4108

14. Thymidylate 5'-phosphohydrolase, EC 3.1.3.5
   H2O + dTMP => Phosphate + Thymidine  (cytosol)
   Genes: NC_004663_1_4108

15. 2'-Deoxycytidine 5'-monophosphate phosphohydrolase, EC 3.1.3.5
   H2O + dCMP => Phosphate + Deoxycytidine  (cytosol)
   Genes: NC_004663_1_4108

16. 2'-Deoxyguanosine 5'-triphosphate diphosphohydrolase, EC 3.6.1.23, 3.6.1.9
   H2O + dGTP => 2 H+ + PPi + dGMP  (cytosol)
   Genes: NC_004663_1_1718 or NC_004663_1_3551

17. 2'-Deoxyguanosine 5'-monophosphate phosphohydrolase, EC 3.1.3.5
   H2O + dGMP => Phosphate + Deoxyguanosine  (cytosol)
   Genes: NC_004663_1_4108

18. 2'-Deoxyadenosine 5'-monophosphate phosphohydrolase, EC 3.1.3.5
   H2O + dAMP => Phosphate + Deoxyadenosine  (cytosol)
   Genes: NC_004663_1_4108

19. dUTP nucleotidohydrolase, EC 3.6.1.23, 3.6.1.9
   H2O + dUTP => 2 H+ + PPi + dUMP  (cytosol)
   Genes: NC_004663_1_1718 or NC_004663_1_3551

20. 2'-Deoxyuridine 5'-monophosphate phosphohydrolase, EC 3.1.3.5
   H2O + dUMP => Phosphate + Deoxyuridine  (cytosol)
   Genes: NC_004663_1_4108

21. XTP pyrophosphohydrolase, EC 3.6.1.23, 3.6.1.9
   H2O + XTP => 2 H+ + PPi + XMP  (cytosol)
   Genes: NC_004663_1_1718 or NC_004663_1_3551

22. Xanthosine 5'-phosphate phosphohydrolase, EC 3.1.3.5
   H2O + XMP => Phosphate + Xanthosine  (cytosol)
   Genes: NC_004663_1_4108

23. Deamino-NAD+ nucleotidohydrolase, EC 3.6.1.23, 3.6.1.9
   H2O + Deamido-NAD => 2 H+ + AMP + Nicotinate ribonucleotide  (cytosol)
   Genes: NC_004663_1_1718 or NC_004663_1_3551

24. Nicotinate D-ribonucleotide phosphohydrolase, EC 3.1.3.5
   H2O + Nicotinate ribonucleotide => Phosphate + Nicotinate D-ribonucleoside  (cytosol)
   Genes: NC_004663_1_4108

25. Dephospho-CoA nucleotidohydrolase, EC 3.6.1.23, 3.6.1.9
   H2O + Dephospho-CoA => 2 H+ + AMP + Phosphopantetheine  (cytosol)
   Genes: NC_004663_1_1718 or NC_004663_1_3551

26. 2'-Deoxyinosine-5'-triphosphate pyrophosphohydrolase, EC 3.6.1.23, 3.6.1.9
   H2O + dITP => 2 H+ + PPi + dIMP  (cytosol)
   Genes: NC_004663_1_1718 or NC_004663_1_3551

27. 5'-nucleotidase (dIMP), EC 3.1.3.5
   H2O + dIMP => Phosphate + Deoxyinosine  (cytosol)
   Genes: NC_004663_1_4108

28. 5'-ribonucleotide phosphohydrolase, EC 3.1.3.5
   H2O + 5'-Ribonucleotide => H+ + Phosphate + Ribonucleoside  (cytosol)
   Genes: NC_004663_1_4108

29. Dinucleotide nucleotidohydrolase, EC 3.6.1.23, 3.6.1.9
   H2O + Dinucleotide => 2 Mononucleotide  (cytosol)
   Genes: NC_004663_1_1718 or NC_004663_1_3551

30. inosine triphosphate pyrophosphatase, EC 3.6.1.23, 3.6.1.9
   H2O + 6-Thioinosine-5'-triphosphate => H+ + PPi + 6-Thioinosine 5'-monophosphate  (cytosol)
   Genes: NC_004663_1_1718 or NC_004663_1_3551

Genes: NC_004663_1_1718, NC_004663_1_3551, NC_004663_1_4108